Glycerophospholipid metabolism in Escherichia coli O111 H11 str CVM9553 (part 1 of 2)
Subsystem of AGORA2 Escherichia coli O111 H11 str CVM9553, a genome-scale metabolic model of Escherichia coli O111 H11 str CVM9553, version 2.01. It holds 191 reactions and 30 genes.

- 14-methyl-hexa-decanoyl-ACP + CoA <=> acyl carrier protein + fa12coa,Anteiso-C17:0 CoA Anteisoheptadecanoyl-CoA in the cytosol. 14-methyl-hexa-decanoyl-ACP[acyl-carrier-protein] transferase (EC 2.3.1.180), encoded by BC10_RS17725.
- 2-methylbutanoyl-CoA(4-) + acyl carrier protein <=> 2-methylbutanoyl-ACP,2-methylbutyryl-ACP + CoA in the cytosol. 2-methylbutanoyl-CoA[acyl-carrier-protein] transferase (EC 2.3.1.180), encoded by BC10_RS17725.
- 12-methyl-tetra-decanoyl-ACP + CoA <=> acyl carrier protein + fa4coa,Anteiso-C15:0 CoA Anteisopentadecanoyl-CoA in the cytosol. 12-methyl-tetra-decanoyl-ACP[acyl-carrier-protein] transferase (EC 2.3.1.180), encoded by BC10_RS17725.
- acyl carrier protein + isobutyryl-CoA(4-) <=> 2-methylpropionyl-ACP,isobutyryl-ACP + CoA in the cytosol. 2-methylpropionyl-CoA[acyl-carrier-protein] transferase (EC 2.3.1.180), encoded by BC10_RS17725.
- 14-methyl-pentadecanoyl-ACP + CoA <=> acyl carrier protein + fa6coa,Iso-C16:0 CoA Isohexadecanoyl-CoA in the cytosol. 14-methyl-pentadecanoyl-ACP[acyl-carrier-protein] transferase (EC 2.3.1.180), encoded by BC10_RS17725.
- 15-methyl-hexa-decanoyl-ACP + CoA <=> acyl carrier protein + fa11coa, Iso-C17:0 CoA Isoheptadecanoyl-CoA in the cytosol. 15-methyl-hexa-decanoyl-ACP[acyl-carrier-protein] transferase (EC 2.3.1.180), encoded by BC10_RS17725.
- 13-methyl-tetra-decanoyl-ACP + CoA <=> acyl carrier protein + fa3coa,Iso-C15:0 CoA Isopentadecanoyl-CoA in the cytosol. 13-methyl-tetra-decanoyl-ACP[acyl-carrier-protein] transferase (EC 2.3.1.180), encoded by BC10_RS17725.
- 12-methyl-tridecanoyl-ACP + CoA <=> acyl carrier protein + fa1coa,Iso-C14:0 CoA Isotetradecanoyl-CoA in the cytosol. 12-methyl-tridecanoyl-ACP[acyl-carrier-protein] transferase (EC 2.3.1.180), encoded by BC10_RS17725.
- acyl carrier protein + Isovaleryl-CoA <=> 3-methylbutanoyl-ACP,isovaleryl-ACP + CoA in the cytosol. 3-methylbutanoyl-CoA[acyl-carrier-protein] transferase (EC 2.3.1.180), encoded by BC10_RS17725.
- CoA + Palmitoyl-ACP (n-C16:0ACP) <=> acyl carrier protein + Palmitoyl-CoA (n-C16:0CoA) in the cytosol. hexadecanoyl-ACP[acyl-carrier-protein] transferase (EC 2.3.1.180), encoded by BC10_RS17725.
- CoA + Octadecanoyl-ACP (n-C18:0ACP) <=> acyl carrier protein + Stearoyl-CoA (n-C18:0CoA) in the cytosol. stearyl-ACP[acyl-carrier-protein] transferase (EC 2.3.1.180), encoded by BC10_RS17725.
- CoA + Myristoyl-ACP (n-C14:0ACP) <=> acyl carrier protein + Tetradecanoyl-CoA (n-C14:0CoA) in the cytosol. tetradecanoyl-ACP[acyl-carrier-protein] transferase (EC 2.3.1.180), encoded by BC10_RS17725.
- 1-tetradecanoyl-sn-glycerol 3-phosphate + Tetradecanoyl-CoA (n-C14:0CoA) => CoA + 1,2-ditetradecanoyl-sn-glycerol 3-phosphate in the cytosol. myristoyl-1-acylglycerol-3-phosphate O-acyltransferase (EC 2.3.1.51), encoded by BC10_RS24655.
- CTP + H+ + 1,2-ditetradecanoyl-sn-glycerol 3-phosphate => CDP-1,2-ditetradecanoylglycerol + Diphosphate in the cytosol. CDP-diacylglycerol synthetase (n-C14:0) (EC 2.7.7.41), encoded by BC10_RS19930 or BC10_RS00950.
- CDP-1,2-ditetradecanoylglycerol + H2O => CMP + 2 H+ + 1,2-ditetradecanoyl-sn-glycerol 3-phosphate in the cytosol. CDP-Diacylglycerol pyrophostatase (n-C14:0) (EC 3.6.1.26), encoded by BC10_RS13690.
- CDP-1,2-ditetradecanoylglycerol + Glycerol 3-phosphate => CMP + H+ + Phosphatidylglycerophosphate (ditetradecanoyl, n-C14:0) in the cytosol. Phosphatidylglycerol synthase (n-C14:0) (EC 2.7.8.5), encoded by BC10_RS08975 or BC10_RS19935.
- H2O + Phosphatidylglycerophosphate (ditetradecanoyl, n-C14:0) => Phosphatidylglycerol (ditetradecanoyl, n-C14:0) + phosphate in the cytosol. phosphatidylglycerol phosphate phosphatase (n-C14:0) (EC 3.1.3.27), encoded by BC10_RS18975 or BC10_RS01700.
- 2 Phosphatidylglycerol (ditetradecanoyl, n-C14:0) <=> cardiolipin (tetratetradecanoyl, n-C14:0) + Glycerol in the cytosol. myristoyl-cardiolipin synthase (EC 2.7.8.-), encoded by BC10_RS30385 or BC10_RS16840.
- 2 Phosphatidylglycerol (dihexadecanoyl, n-C16:0) <=> cardiolipin (tetrahexadecanoyl, n-C16:0) + Glycerol in the cytosol. palmitoyl-cardiolipin synthase (EC 2.7.8.-), encoded by BC10_RS30385 or BC10_RS16840.
- 2 Phosphatidylglycerol (dioctadecanoyl, n-C18:0) <=> cardiolipin (tetraoctadecanoyl, n-C18:0) + Glycerol in the cytosol. stearoyl-cardiolipin synthase (EC 2.7.8.-), encoded by BC10_RS16840 or BC10_RS30385.
- 2 Phosphatidylglycerol (12-methyl-tetradecanoyl, anteiso-C15) <=> cardiolipin (12-methyl-tetradecanoyl, anteiso-C15) + Glycerol in the cytosol. anteisopentadecanoyl-cardiolipin synthase (EC 2.7.8.-), encoded by BC10_RS30385 or BC10_RS16840.
- 2 Phosphatidylglycerol (14-methyl-hexadecanoyl, anteiso-C17) <=> cardiolipin (14-methyl-hexadecanoyl, anteiso-C17) + Glycerol in the cytosol. anteisoheptadecanoyl-cardiolipin synthase (EC 2.7.8.-), encoded by BC10_RS30385 or BC10_RS16840.
- 2 Phosphatidylglycerol (12-methyltridecanoyl, iso-C14) <=> cardiolipin (12-methyl-tridecanoyl, iso-C14) + Glycerol in the cytosol. isotetradecanoyl-cardiolipin synthase (EC 2.7.8.-), encoded by BC10_RS30385 or BC10_RS16840.
- 2 Phosphatidylglycerol (13-methyltetradecanoyl, iso-C15) <=> cardiolipin (13-methyl-tetradecanoyl, iso-C15) + Glycerol in the cytosol. isopentadecanoyl-cardiolipin synthase (EC 2.7.8.-), encoded by BC10_RS30385 or BC10_RS16840.
- 2 Phosphatidylglycerol (14-methylpentadecanoyl, iso-C16) <=> cardiolipin (14-methyl-pentadecanoyl, iso-C16) + Glycerol in the cytosol. isohexadecanoyl-cardiolipin synthase (EC 2.7.8.-), encoded by BC10_RS30385 or BC10_RS16840.
- 2 Phosphatidylglycerol (15-methyl-hexadecanoyl, iso-C17) <=> cardiolipin (15-methyl-hexadecanoyl, iso-C17) + Glycerol in the cytosol. isoheptadecanoyl-cardiolipin synthase (EC 2.7.8.-), encoded by BC10_RS30385 or BC10_RS16840.
- Glycerol + NAD+ => glycerone + H+ + NADH in the cytosol. Glycerol dehydrogenase (EC 1.1.1.6), encoded by BC10_RS25990 or BC10_RS17205.
- ATP + Glycerol => ADP + Glycerol 3-phosphate + H+ in the cytosol. Glycerol Kinase (EC 2.7.1.30), encoded by BC10_RS13730.
- Dodecanoyl-ACP (n-C12:0ACP) + Glycerol 3-phosphate => 1-acyl-sn-glycerol 3-phosphate(2-) + acyl carrier protein in the cytosol. glycerol-3-phosphate acyltransferase (C12:0) (EC 2.3.1.15), encoded by BC10_RS05185 or (BC10_RS17735 and BC10_RS24435).
- 1-acyl-sn-glycerol 3-phosphate(2-) + Dodecanoyl-ACP (n-C12:0ACP) => acyl carrier protein + 1,2-didodecanoyl-sn-glycerol 3-phosphate in the cytosol. 1-tetradecanoyl-sn-glycerol 3-phosphate O-acyltransferase (n-C12:0) (EC 2.3.1.51), encoded by BC10_RS24655.
- CTP + H+ + 1,2-didodecanoyl-sn-glycerol 3-phosphate => CDP-1,2-didodecanoylglycerol + Diphosphate in the cytosol. CDP-diacylglycerol synthetase (n-C12:0) (EC 2.7.7.41), encoded by BC10_RS19930 or BC10_RS00950.
- CDP-1,2-didodecanoylglycerol + H2O => CMP + 2 H+ + 1,2-didodecanoyl-sn-glycerol 3-phosphate in the cytosol. CDP-Diacylglycerol pyrophostatase (n-C12:0) (EC 3.6.1.26), encoded by BC10_RS13690.
- CDP-1,2-didodecanoylglycerol + Glycerol 3-phosphate => CMP + H+ + Phosphatidylglycerophosphate (didodecanoyl, n-C12:0) in the cytosol. Phosphatidylglycerol synthase (n-C12:0) (EC 2.7.8.5), encoded by BC10_RS19935 or BC10_RS08975.
- H2O + Phosphatidylglycerophosphate (didodecanoyl, n-C12:0) => Phosphatidylglycerol (didodecanoyl, n-C12:0) + phosphate in the cytosol. phosphatidylglycerol phosphate phosphatase (n-C14:0) (EC 3.1.3.27), encoded by BC10_RS18975 or BC10_RS01700.
- CDP-1,2-didodecanoylglycerol + L-serine => CMP + H+ + phosphatidylserine (didodecanoyl, n-C12:0) in the cytosol. Phosphatidylserine syntase (n-C12:0) (EC 2.7.8.8), encoded by BC10_RS02755.
- H+ + phosphatidylserine (didodecanoyl, n-C12:0) => CO2 + phosphatidylethanolamine (didodecanoyl, n-C12:0) in the cytosol. Phosphatidylserine decarboxylase (n-C12:0) (EC 4.1.1.65), encoded by BC10_RS11800.
- 1-acyl-sn-glycerol 3-phosphate(2-) + H2O => laurate + Glycerol 3-phosphate + H+ in the cytosol. Lysophospholipase L1 (2-acylglycerophosphotidate, n-C12:0) (EC 3.1.1.5), encoded by BC10_RS23040.
- Glycerol 3-phosphate + Myristoyl-ACP (n-C14:0ACP) => 1-tetradecanoyl-sn-glycerol 3-phosphate + acyl carrier protein in the cytosol. glycerol-3-phosphate acyltransferase (C14:0) (EC 2.3.1.15), encoded by BC10_RS05185 or (BC10_RS17735 and BC10_RS24435).
- 1-tetradecanoyl-sn-glycerol 3-phosphate + Myristoyl-ACP (n-C14:0ACP) => acyl carrier protein + 1,2-ditetradecanoyl-sn-glycerol 3-phosphate in the cytosol. 1-tetradecanoyl-sn-glycerol 3-phosphate O-acyltransferase (n-C14:0) (EC 2.3.1.51), encoded by BC10_RS24655.
- 1-tetradecanoyl-sn-glycerol 3-phosphate + H2O => Glycerol 3-phosphate + H+ + tetradecanoate (n-C14:0) in the cytosol. Lysophospholipase L1 (2-acylglycerophosphotidate, n-C14:0) (EC 3.1.1.5), encoded by BC10_RS23040.
- Glycerol 3-phosphate + cis-tetradec-7-enoyl-[acyl-carrier protein] (n-C14:1) => 1-tetradec-7-enoyl-sn-glycerol 3-phosphate + acyl carrier protein in the cytosol. glycerol-3-phosphate acyltransferase (C14:1) (EC 2.3.1.15), encoded by BC10_RS05185 or (BC10_RS17735 and BC10_RS24435).
- 1-tetradec-7-enoyl-sn-glycerol 3-phosphate + cis-tetradec-7-enoyl-[acyl-carrier protein] (n-C14:1) => acyl carrier protein + 1,2-ditetradec-7-enoyl-sn-glycerol 3-phosphate in the cytosol. 1-tetradec-7-enoyl-sn-glycerol 3-phosphate O-acyltransferase (n-C14:1) (EC 2.3.1.51), encoded by BC10_RS24655.
- CTP + H+ + 1,2-ditetradec-7-enoyl-sn-glycerol 3-phosphate => CDP-1,2-ditetradec-7-enoylglycerol + Diphosphate in the cytosol. CDP-diacylglycerol synthetase (n-C14:1) (EC 2.7.7.41), encoded by BC10_RS19930 or BC10_RS00950.
- CDP-1,2-ditetradec-7-enoylglycerol + H2O => CMP + 2 H+ + 1,2-ditetradec-7-enoyl-sn-glycerol 3-phosphate in the cytosol. CDP-Diacylglycerol pyrophostatase (n-C14:1) (EC 3.6.1.26), encoded by BC10_RS13690.
- CDP-1,2-ditetradec-7-enoylglycerol + Glycerol 3-phosphate => CMP + H+ + Phosphatidylglycerophosphate (ditetradec-7-enoyl, n-C14:1) in the cytosol. Phosphatidylglycerol synthase (n-C14:1) (EC 2.7.8.5), encoded by BC10_RS19935 or BC10_RS08975.
- H2O + Phosphatidylglycerophosphate (ditetradec-7-enoyl, n-C14:1) => Phosphatidylglycerol (ditetradec-7-enoyl, n-C14:1) + phosphate in the cytosol. phosphatidylglycerol phosphate phosphatase (n-C14:1) (EC 3.1.3.27), encoded by BC10_RS18975 or BC10_RS01700.
- CDP-1,2-ditetradec-7-enoylglycerol + L-serine => CMP + H+ + phosphatidylserine (ditetradec-7-enoyl, n-C14:1) in the cytosol. Phosphatidylserine syntase (n-C14:1) (EC 2.7.8.8), encoded by BC10_RS02755.
- H+ + phosphatidylserine (ditetradec-7-enoyl, n-C14:1) => CO2 + phosphatidylethanolamine (ditetradec-7-enoyl, n-C14:1) in the cytosol. Phosphatidylserine decarboxylase (n-C14:1) (EC 4.1.1.65), encoded by BC10_RS11800.
- 1-tetradec-7-enoyl-sn-glycerol 3-phosphate + H2O => Glycerol 3-phosphate + H+ + tetradecenoate (n-C14:1) in the cytosol. Lysophospholipase L1 (2-acylglycerophosphotidate, n-C14:1) (EC 3.1.1.5), encoded by BC10_RS23040.
- Glycerol 3-phosphate + Palmitoyl-ACP (n-C16:0ACP) => 1-hexadecanoyl-sn-glycerol 3-phosphate + acyl carrier protein in the cytosol. glycerol-3-phosphate acyltransferase (C16:0) (EC 2.3.1.15), encoded by BC10_RS05185 or (BC10_RS24435 and BC10_RS17735).
- 1-hexadecanoyl-sn-glycerol 3-phosphate + Palmitoyl-CoA (n-C16:0CoA) => CoA + 1,2-dihexadecanoyl-sn-glycerol 3-phosphate in the cytosol. palmitoyl-1-acylglycerol-3-phosphate O-acyltransferase (EC 2.3.1.51), encoded by BC10_RS24655.
- CTP + H+ + 1,2-dihexadecanoyl-sn-glycerol 3-phosphate => CDP-1,2-dihexadecanoylglycerol + Diphosphate in the cytosol. CDP-diacylglycerol synthetase (n-C16:0) (EC 2.7.7.41), encoded by BC10_RS00950 or BC10_RS19930.
- CDP-1,2-dihexadecanoylglycerol + H2O => CMP + 2 H+ + 1,2-dihexadecanoyl-sn-glycerol 3-phosphate in the cytosol. CDP-Diacylglycerol pyrophostatase (n-C16:0) (EC 3.6.1.26), encoded by BC10_RS13690.
- CDP-1,2-dihexadecanoylglycerol + Glycerol 3-phosphate => CMP + H+ + Phosphatidylglycerophosphate (dihexadecanoyl, n-C16:0) in the cytosol. Phosphatidylglycerol synthase (n-C16:0) (EC 2.7.8.5), encoded by BC10_RS19935 or BC10_RS08975.
- H2O + Phosphatidylglycerophosphate (dihexadecanoyl, n-C16:0) => Phosphatidylglycerol (dihexadecanoyl, n-C16:0) + phosphate in the cytosol. phosphatidylglycerol phosphate phosphatase (n-C16:0) (EC 3.1.3.27), encoded by BC10_RS18975 or BC10_RS01700.
- CDP-1,2-dihexadecanoylglycerol + L-serine => CMP + H+ + phosphatidylserine (dihexadecanoyl, n-C16:0) in the cytosol. Phosphatidylserine syntase (n-C16:0) (EC 2.7.8.8), encoded by BC10_RS02755.
- H+ + phosphatidylserine (dihexadecanoyl, n-C16:0) => CO2 + phosphatidylethanolamine (dihexadecanoyl, n-C16:0) in the cytosol. Phosphatidylserine decarboxylase (n-C16:0) (EC 4.1.1.65), encoded by BC10_RS11800.
- 1-hexadecanoyl-sn-glycerol 3-phosphate + Palmitoyl-ACP (n-C16:0ACP) => acyl carrier protein + 1,2-dihexadecanoyl-sn-glycerol 3-phosphate in the cytosol. 1-hexadecanoyl-sn-glycerol 3-phosphate O-acyltransferase (n-C16:0) (EC 2.3.1.51), encoded by BC10_RS24655.
- 1-hexadecanoyl-sn-glycerol 3-phosphate + H2O => Glycerol 3-phosphate + H+ + Hexadecanoate (n-C16:0) in the cytosol. Lysophospholipase L1 (2-acylglycerophosphotidate, n-C16:0) (EC 3.1.1.5), encoded by BC10_RS23040.
- Glycerol 3-phosphate + cis-hexadec-9-enoyl-[acyl-carrier protein] (n-C16:1) => 1-hexadec-9-enoyl-sn-glycerol 3-phosphate + acyl carrier protein in the cytosol. glycerol-3-phosphate acyltransferase (C16:1) (EC 2.3.1.15), encoded by BC10_RS05185 or (BC10_RS17735 and BC10_RS24435).
- 1-hexadec-9-enoyl-sn-glycerol 3-phosphate + cis-hexadec-9-enoyl-[acyl-carrier protein] (n-C16:1) => acyl carrier protein + 1,2-dihexadec-9-enoyl-sn-glycerol 3-phosphate in the cytosol. 1-hexadec-7-enoyl-sn-glycerol 3-phosphate O-acyltransferase (n-C16:1) (EC 2.3.1.51), encoded by BC10_RS24655.
- CTP + H+ + 1,2-dihexadec-9-enoyl-sn-glycerol 3-phosphate => CDP-1,2-dihexadec-9-enoylglycerol + Diphosphate in the cytosol. CDP-diacylglycerol synthetase (n-C16:1) (EC 2.7.7.41), encoded by BC10_RS19930 or BC10_RS00950.
- CDP-1,2-dihexadec-9-enoylglycerol + H2O => CMP + 2 H+ + 1,2-dihexadec-9-enoyl-sn-glycerol 3-phosphate in the cytosol. CDP-Diacylglycerol pyrophostatase (n-C16:1) (EC 3.6.1.26), encoded by BC10_RS13690.
- CDP-1,2-dihexadec-9-enoylglycerol + Glycerol 3-phosphate => CMP + H+ + Phosphatidylglycerophosphate (dihexadec-9-enoyl, n-C16:1) in the cytosol. Phosphatidylglycerol synthase (n-C16:1) (EC 2.7.8.5), encoded by BC10_RS19935 or BC10_RS08975.
- H2O + Phosphatidylglycerophosphate (dihexadec-9-enoyl, n-C16:1) => Phosphatidylglycerol (dihexadec-9-enoyl, n-C16:1) + phosphate in the cytosol. phosphatidylglycerol phosphate phosphatase (n-C16:1) (EC 3.1.3.27), encoded by BC10_RS18975 or BC10_RS01700.
- CDP-1,2-dihexadec-9-enoylglycerol + L-serine => CMP + H+ + phosphatidylserine (dihexadec-9-enoyl, n-C16:1) in the cytosol. Phosphatidylserine syntase (n-C16:1) (EC 2.7.8.8), encoded by BC10_RS02755.
- H+ + phosphatidylserine (dihexadec-9-enoyl, n-C16:1) => CO2 + phosphatidylethanolamine (dihexadec-9enoyl, n-C16:1) in the cytosol. Phosphatidylserine decarboxylase (n-C16:1) (EC 4.1.1.65), encoded by BC10_RS11800.
- 1-hexadec-9-enoyl-sn-glycerol 3-phosphate + H2O => Glycerol 3-phosphate + H+ + Hexadecenoate (n-C16:1) in the cytosol. Lysophospholipase L1 (2-acylglycerophosphotidate, n-C16:1) (EC 3.1.1.5), encoded by BC10_RS23040.
- Glycerol 3-phosphate + Octadecanoyl-ACP (n-C18:0ACP) => 1-octadecanoyl-sn-glycerol 3-phosphate + acyl carrier protein in the cytosol. glycerol-3-phosphate acyltransferase (C18:0) (EC 2.3.1.15), encoded by BC10_RS05185 or (BC10_RS17735 and BC10_RS24435).
- 1-octadecanoyl-sn-glycerol 3-phosphate + Stearoyl-CoA (n-C18:0CoA) => CoA + 1,2-dioctadecanoyl-sn-glycerol 3-phosphate in the cytosol. stearoyl-1-acylglycerol-3-phosphate O-acyltransferase (EC 2.3.1.51), encoded by BC10_RS24655.
- CTP + H+ + 1,2-dioctadecanoyl-sn-glycerol 3-phosphate => CDP-1,2-dioctadecanoylglycerol + Diphosphate in the cytosol. CDP-diacylglycerol synthetase (n-C18:0) (EC 2.7.7.41), encoded by BC10_RS00950 or BC10_RS19930.
- CDP-1,2-dioctadecanoylglycerol + H2O => CMP + 2 H+ + 1,2-dioctadecanoyl-sn-glycerol 3-phosphate in the cytosol. CDP-Diacylglycerol pyrophostatase (n-C18:0) (EC 3.6.1.26), encoded by BC10_RS13690.
- CDP-1,2-dioctadecanoylglycerol + Glycerol 3-phosphate => CMP + H+ + Phosphatidylglycerophosphate (dioctadecanoyl, n-C18:0) in the cytosol. Phosphatidylglycerol synthase (n-C18:0) (EC 2.7.8.5), encoded by BC10_RS08975 or BC10_RS19935.
- H2O + Phosphatidylglycerophosphate (dioctadecanoyl, n-C18:0) => Phosphatidylglycerol (dioctadecanoyl, n-C18:0) + phosphate in the cytosol. phosphatidylglycerol phosphate phosphatase (n-C18:0) (EC 3.1.3.27), encoded by BC10_RS18975 or BC10_RS01700.
- CDP-1,2-dioctadecanoylglycerol + L-serine => CMP + H+ + phosphatidylserine (dioctadecanoyl, n-C18:0) in the cytosol. Phosphatidylserine syntase (n-C18:0) (EC 2.7.8.8), encoded by BC10_RS02755.
- H+ + phosphatidylserine (dioctadecanoyl, n-C18:0) => CO2 + phosphatidylethanolamine (dioctadecanoyl, n-C18:0) in the cytosol. Phosphatidylserine decarboxylase (n-C18:0) (EC 4.1.1.65), encoded by BC10_RS11800.
- 1-octadecanoyl-sn-glycerol 3-phosphate + Octadecanoyl-ACP (n-C18:0ACP) => acyl carrier protein + 1,2-dioctadecanoyl-sn-glycerol 3-phosphate in the cytosol. 1-octadecanoyl-sn-glycerol 3-phosphate O-acyltransferase (n-C18:0) (EC 2.3.1.51), encoded by BC10_RS24655.
- 1-octadecanoyl-sn-glycerol 3-phosphate + H2O => Glycerol 3-phosphate + H+ + octadecanoate (n-C18:0) in the cytosol. Lysophospholipase L1 (2-acylglycerophosphotidate, n-C18:0) (EC 3.1.1.5), encoded by BC10_RS23040.
- Glycerol 3-phosphate + cis-octadec-11-enoyl-[acyl-carrier protein] (n-C18:1) => 1-octadec-11-enoyl-sn-glycerol 3-phosphate + acyl carrier protein in the cytosol. glycerol-3-phosphate acyltransferase (C18:1) (EC 2.3.1.15), encoded by BC10_RS05185 or (BC10_RS17735 and BC10_RS24435).
- 1-octadec-11-enoyl-sn-glycerol 3-phosphate + cis-octadec-11-enoyl-[acyl-carrier protein] (n-C18:1) => acyl carrier protein + 1,2-dioctadec-11-enoyl-sn-glycerol 3-phosphate in the cytosol. 1-octadec-7-enoyl-sn-glycerol 3-phosphate O-acyltransferase (n-C18:1) (EC 2.3.1.51), encoded by BC10_RS24655.
- CTP + H+ + 1,2-dioctadec-11-enoyl-sn-glycerol 3-phosphate => CDP-1,2-dioctadec-11-enoylglycerol + Diphosphate in the cytosol. CDP-diacylglycerol synthetase (n-C18:1) (EC 2.7.7.41), encoded by BC10_RS19930 or BC10_RS00950.
- CDP-1,2-dioctadec-11-enoylglycerol + H2O => CMP + 2 H+ + 1,2-dioctadec-11-enoyl-sn-glycerol 3-phosphate in the cytosol. CDP-Diacylglycerol pyrophostatase (n-C18:1) (EC 3.6.1.26), encoded by BC10_RS13690.
- CDP-1,2-dioctadec-11-enoylglycerol + Glycerol 3-phosphate => CMP + H+ + Phosphatidylglycerophosphate (dioctadec-11-enoyl, n-C18:1) in the cytosol. Phosphatidylglycerol synthase (n-C18:1) (EC 2.7.8.5), encoded by BC10_RS08975 or BC10_RS19935.
- H2O + Phosphatidylglycerophosphate (dioctadec-11-enoyl, n-C18:1) => Phosphatidylglycerol (dioctadec-11-enoyl, n-C18:1) + phosphate in the cytosol. phosphatidylglycerol phosphate phosphatase (n-C18:1) (EC 3.1.3.27), encoded by BC10_RS18975 or BC10_RS01700.
- CDP-1,2-dioctadec-11-enoylglycerol + L-serine => CMP + H+ + phosphatidylserine (dioctadec-11-enoyl, n-C18:1) in the cytosol. Phosphatidylserine syntase (n-C18:1) (EC 2.7.8.8), encoded by BC10_RS02755.
- H+ + phosphatidylserine (dioctadec-11-enoyl, n-C18:1) => CO2 + phosphatidylethanolamine (dioctadec-11-enoyl, n-C18:1) in the cytosol. Phosphatidylserine decarboxylase (n-C18:1) (EC 4.1.1.65), encoded by BC10_RS11800.
- 1-octadec-11-enoyl-sn-glycerol 3-phosphate + H2O => Glycerol 3-phosphate + H+ + octadecenoate (n-C18:1) in the cytosol. Lysophospholipase L1 (2-acylglycerophosphotidate, n-C18:1) (EC 3.1.1.5), encoded by BC10_RS23040.
- fa4coa,Anteiso-C15:0 CoA Anteisopentadecanoyl-CoA + Glycerol 3-phosphate + H+ => 1-anteisopentadecanoyl-sn-glycerol 3-phosphate (12-methyl-tetradecanoyl, anteiso-C15) + CoA in the cytosol. anteisopentadecanoyl-glycerol-3-phosphate O-acyltransferase (EC 2.3.1.15), encoded by BC10_RS05185 or (BC10_RS17735 and BC10_RS24435).
- 1-anteisopentadecanoyl-sn-glycerol 3-phosphate (12-methyl-tetradecanoyl, anteiso-C15) + fa4coa,Anteiso-C15:0 CoA Anteisopentadecanoyl-CoA => CoA + H+ + 1,2-dianteisopentadecanoyl-sn-glycerol 3-phosphate (12-methyl-tetradecanoyl, anteiso-C15) in the cytosol. anteisopentadecanoyl-1-acylglycerol-3-phosphate O-acyltransferase (EC 2.3.1.51), encoded by BC10_RS24655.
- CTP + H+ + 1,2-dianteisopentadecanoyl-sn-glycerol 3-phosphate (12-methyl-tetradecanoyl, anteiso-C15) => CDP-1,2-dianteisopentadecanoylglycerol (12-methyl-tetradecanoyl, anteiso-C15) + Diphosphate in the cytosol. anteisopentadecanoyl-phosphatidate cytidylyltransferase (EC 2.7.7.41), encoded by BC10_RS00950 or BC10_RS19930.
- CDP-1,2-dianteisopentadecanoylglycerol (12-methyl-tetradecanoyl, anteiso-C15) + Glycerol 3-phosphate => CMP + H+ + Phosphatidylglycerophosphate (12-methyl-tetradecanoyl, anteiso-C15) in the cytosol. anteisopentadecanoyl-CDPdiacylglycerolsn-glycerol-3-phosphate 3-phosphatidyltransferase (EC 2.7.8.5), encoded by BC10_RS19935 or BC10_RS08975.
- H2O + Phosphatidylglycerophosphate (12-methyl-tetradecanoyl, anteiso-C15) => Phosphatidylglycerol (12-methyl-tetradecanoyl, anteiso-C15) + phosphate in the cytosol. anteisopentadecanoyl-Phosphatidylglycerophosphate phosphohydrolase (EC 3.1.3.27), encoded by BC10_RS18975 or BC10_RS01700.
- CDP-1,2-dianteisopentadecanoylglycerol (12-methyl-tetradecanoyl, anteiso-C15) + L-serine => CMP + H+ + Phosphatidylserine (12-methyl-tetradecanoyl, anteiso-C15) in the cytosol. anteisopentadecanoyl-CDPdiacylglycerol-serine O-phosphatidyltransferase (EC 2.7.8.8), encoded by BC10_RS02755.
- H+ + Phosphatidylserine (12-methyl-tetradecanoyl, anteiso-C15) => CO2 + Phosphatidylethanolamine (12-methyl-tetradecanoyl, anteiso-C15) in the cytosol. anteisopentadecanoyl-phosphatidylserine decarboxylase (EC 4.1.1.65), encoded by BC10_RS11800.
- fa12coa,Anteiso-C17:0 CoA Anteisoheptadecanoyl-CoA + Glycerol 3-phosphate => 1-anteisoheptadecanoyl-sn-glycerol 3-phosphate (14-methyl-hexadecanoyl, anteiso-C17) + CoA in the cytosol. anteisoheptadecanoyl-glycerol-3-phosphate O-acyltransferase (EC 2.3.1.15), encoded by BC10_RS05185 or (BC10_RS24435 and BC10_RS17735).
- 1-anteisoheptadecanoyl-sn-glycerol 3-phosphate (14-methyl-hexadecanoyl, anteiso-C17) + fa12coa,Anteiso-C17:0 CoA Anteisoheptadecanoyl-CoA => CoA + 1,2-dianteisoheptadecanoyl-sn-glycerol 3-phosphate (14-methyl-hexadecanoyl, anteiso-C17) in the cytosol. anteisoheptadecanoyl-1-acylglycerol-3-phosphate O-acyltransferase (EC 2.3.1.51), encoded by BC10_RS24655.
- CTP + H+ + 1,2-dianteisoheptadecanoyl-sn-glycerol 3-phosphate (14-methyl-hexadecanoyl, anteiso-C17) => CDP-1,2-dianteisoheptadecanoylglycerol (14-methyl-hexadecanoyl, anteiso-C17) + Diphosphate in the cytosol. anteisoheptadecanoyl-phosphatidate cytidylyltransferase (EC 2.7.7.41), encoded by BC10_RS00950 or BC10_RS19930.
- CDP-1,2-dianteisoheptadecanoylglycerol (14-methyl-hexadecanoyl, anteiso-C17) + Glycerol 3-phosphate => CMP + H+ + Phosphatidylglycerophosphate (14-methyl-hexadecanoyl, anteiso-C17) in the cytosol. anteisoheptadecanoyl-CDPdiacylglycerolsn-glycerol-3-phosphate 3-phosphatidyltransferase (EC 2.7.8.5), encoded by BC10_RS08975 or BC10_RS19935.